Path2Models BMID000000142389: Retinol metabolism
Organism: Arthrospira platensis (strain NIES-39 / IAM M-135)
2 reactions and 1 gene.
The model assigns no subsystems; reactions are grouped by the KEGG pathway of their KEGG reaction, so a group may be only a fragment of its pathway. Arrows are two-way because the pipeline did not curate directions.

1. retinol:NAD+ oxidoreductase (MNXR4592_i), EC 1.1.1.1, 1.1.1.105
   H(+) + NADH(2-) + retinal <-> all-trans-retinol + NAD(+)  (intracellular)
   Genes: NIES39_M02460
   KEGG R02124

2. retinol: NADP+ oxidoreductase (MNXR4593_i), EC 1.1.1.-, 1.1.1.105, 1.1.1.300
   H(+) + retinal + NADPH <-> all-trans-retinol + NADP(+)  (intracellular)
   Genes: NIES39_M02460
   KEGG R08379